796943.122 (emmamglass/ProbioticsAndWomensHealth): Riboflavin metabolism
Organism: Oribacterium parvum ACB1
3 reactions and 3 genes.
The model file names no subsystems; reactions are grouped by the subsystem or pathway that their identifiers have in BiGG, VMH, KEGG or MetaCyc, so a group may be only a fragment of its pathway.
Identifiers like bss:BSUW23_05625 are KEGG genes, often of other species, which seem to stand in for this genome's matching genes.

1. 5-amino-6-(5-phosphoribitylamino)uracil phosphatase, EC 3.1.3.-, 3.1.3.104
   5-Amino-6--5-phosphoribitylaminouracil + H2O -> 4--1-D-Ribitylamino-5-aminouracil + Phosphate  (cytosol)
   Genes: bss:BSUW23_05625 or pswu:SY83_20725

2. ATP:riboflavin 5'-phosphotransferase, EC 2.7.1.26
   Riboflavin + ATP <-> ADP + FMN  (cytosol)
   Genes: anr:Ana3638_16190

3. ATP:FMN adenylyltransferase, EC 2.7.7.2
   ATP + FMN -> FAD + PPi  (cytosol)
   Genes: anr:Ana3638_16190

Genes: bss:BSUW23_05625, pswu:SY83_20725, anr:Ana3638_16190